SRR9219854.asm1 (Gibbons-Lab/2021_microbiome_course_data): Glycolysis
Organism: an organism or community that the file does not name
3 reactions and 3 genes.
The model file names no subsystems; reactions are grouped by the subsystem or pathway that their identifiers have in BiGG, VMH, KEGG or MetaCyc, so a group may be only a fragment of its pathway.

- 2-Dehydro-D-gluconate + ATP + 2 H+ -> 6-Phospho-2-dehydro-D-gluconate + ADP in the cytosol. Dehydrogluconokinase (EC 2.7.1.13), encoded by k141_69_6. Rhea 10788, 10789; KEGG R02658; MetaNetX MNXR94789.
- 6-Phospho-2-dehydro-D-gluconate + NADPH <-> 6-Phospho-D-gluconate + 2 H+ + NADP+ in the cytosol. Phosphogluconate 2 dehydrogenase (EC 1.1.1.43), encoded by k141_106_10. Rhea 16817, 16818; KEGG R02034; MetaNetX MNXR102540.
- CoA + FMN C17H19N4O9P + H+ + Pyruvate -> Acetyl-CoA + CO2 + Reduced FMN in the cytosol. PDH2, encoded by k141_255_8. Rhea 44140, 44141; MetaNetX MNXR102426.